One subsystem of Lactobacillus casei T71499 (Tjmoutinho/Lactobacillus), a genome-scale metabolic model of Lacticaseibacillus casei T71499: 6 reactions and 1 gene.
The model file names no subsystems; reactions are grouped by the subsystem or pathway that their identifiers have in BiGG, VMH, KEGG or MetaCyc, so a group may be only a fragment of its pathway.

1. hydroxycinnamoyl-CoA:anthocyanidin 3,5-diglucoside 5-O-glucoside-6'''-O-hydroxycinnamoyltransferase, EC 2.3.1.153
   4-Coumaroyl-CoA + Pelargonin ⇌ CoA + Pelargonidin 3-O-beta-D-glucoside 5-O-(6-coumaroyl-beta-D-glucoside)  (cytosol)
   Genes: 1051658_._3_._peg_._2614

2. hydroxycinnamoyl-CoA:anthocyanidin 3,5-diglucoside 5-O-glucoside-6'''-O-hydroxycinnamoyltransferase, EC 2.3.1.153
   Caffeoyl-CoA + Cyanin ⇌ CoA + Cyanidin 3-glucoside 5-caffeoylglucoside  (cytosol)
   Genes: 1051658_._3_._peg_._2614

3. hydroxycinnamoyl-CoA:anthocyanidin 3,5-diglucoside 5-O-glucoside-6'''-O-hydroxycinnamoyltransferase, EC 2.3.1.153
   Caffeoyl-CoA + Delphin ⇌ CoA + Delphinidin 3-glucoside 5-caffoyl-glucoside  (cytosol)
   Genes: 1051658_._3_._peg_._2614

4. hydroxycinnamoyl-CoA:anthocyanidin 3,5-diglucoside 5-O-glucoside-6'''-O-hydroxycinnamoyltransferase, EC 2.3.1.153
   4-Coumaroyl-CoA + Delphin ⇌ CoA + Delphinidin 3-O-beta-D-glucoside 5-O-(6-coumaroyl-beta-D-glucoside)  (cytosol)
   Genes: 1051658_._3_._peg_._2614

5. hydroxycinnamoyl-CoA:anthocyanidin 3,5-diglucoside 5-O-glucoside-6'''-O-hydroxycinnamoyltransferase, EC 2.3.1.153
   Caffeoyl-CoA + Pelargonin ⇌ CoA + Pelargonidin 3-glucoside 5-caffeoylglucoside  (cytosol)
   Genes: 1051658_._3_._peg_._2614

6. hydroxycinnamoyl-CoA:anthocyanidin 3,5-diglucoside 5-O-glucoside-6'''-O-hydroxycinnamoyltransferase, EC 2.3.1.153
   4-Coumaroyl-CoA + Cyanin ⇌ CoA + Cyanidin 3-O-beta-D-glucoside 5-O-(6-coumaroyl-beta-D-glucoside)  (cytosol)
   Genes: 1051658_._3_._peg_._2614

Subsystem: Anthocyanin biosynthesis